One subsystem of Rhodosporidium toruloides-GEM_v1.3.0 (SysBioChalmers/MESBcourse), a genome-scale metabolic model of Rhodotorula toruloides NP11: 34 reactions and 12 genes.
The model file names no subsystems; reactions are grouped by the subsystem or pathway that their identifiers have in BiGG, VMH, KEGG or MetaCyc, so a group may be only a fragment of its pathway.

reaction | equation | compartment | EC | gene rule | PMID
2-oxo-4-methyl-3-carboxypentanoate decarboxylation | 0.0106978 prot_M7WQ90 [cytoplasm] + (2S)-2-isopropyl-3-oxosuccinate [mitochondrion] + H+ [mitochondrion] => 4-methyl-2-oxopentanoate [mitochondrion] + CO2 [mitochondrion] | several | 2.6.1.42 | RHTO_08045 | -
leucine transaminase (reversible) | 0.0123 prot_M7WQ90 [cytoplasm] + 4-methyl-2-oxopentanoate [mitochondrion] + L-glutamate [mitochondrion] => 2-oxoglutarate [mitochondrion] + L-leucine [mitochondrion] | several | 2.6.1.42 | RHTO_08045 | -
isoleucine transaminase | 0.0123 prot_M7WQ90 [cytoplasm] + 2-oxoglutarate [mitochondrion] + L-isoleucine [mitochondrion] => (S)-3-methyl-2-oxopentanoate [mitochondrion] + L-glutamate [mitochondrion] | several | 2.6.1.42 | RHTO_08045 | -
isoleucine transaminase (reversible) | 0.0123 prot_M7WQ90 [cytoplasm] + (S)-3-methyl-2-oxopentanoate [mitochondrion] + L-glutamate [mitochondrion] => 2-oxoglutarate [mitochondrion] + L-isoleucine [mitochondrion] | several | 2.6.1.42 | RHTO_08045 | -
leucine transaminase | 0.0147244 prot_M7WQ90 [cytoplasm] + 2-oxoglutarate [mitochondrion] + L-leucine [mitochondrion] => 4-methyl-2-oxopentanoate [mitochondrion] + L-glutamate [mitochondrion] | several | 2.6.1.42 | RHTO_08045 | -
valine transaminase, mitochondiral (reversible) | 0.0123 prot_M7WQ90 [cytoplasm] + 3-methyl-2-oxobutanoate [mitochondrion] + L-glutamate [mitochondrion] => 2-oxoglutarate [mitochondrion] + L-valine [mitochondrion] | several | 2.6.1.42 | RHTO_08045 | -
valine transaminase, mitochondiral | 0.0106978 prot_M7WQ90 [cytoplasm] + 2-oxoglutarate [mitochondrion] + L-valine [mitochondrion] => 3-methyl-2-oxobutanoate [mitochondrion] + L-glutamate [mitochondrion] | several | 2.6.1.42 | RHTO_08045 | -
2-isopropylmalate synthase | 0.0419389 prot_M7X4X3 [cytoplasm] + 3-methyl-2-oxobutanoate [mitochondrion] + acetyl-CoA [mitochondrion] + H2O [mitochondrion] => 2-isopropylmalate [mitochondrion] + CoA [mitochondrion] + H+ [mitochondrion] | several | 2.3.3.13 | RHTO_03109 | -
acetolactate synthase | 0.0843802 prot_M7X8E9 [cytoplasm] + 0.174809 prot_M7XNS5 [cytoplasm] + H+ [mitochondrion] + 2 pyruvate [mitochondrion] => 2-acetyllactic acid [mitochondrion] + CO2 [mitochondrion] | several | 2.2.1.6 | RHTO_03988 and RHTO_03298 | -
acetohydroxy acid isomeroreductase | 10.6692 prot_M7XVW7 [cytoplasm] + 2-acetyllactic acid [mitochondrion] + H+ [mitochondrion] + NADPH [mitochondrion] => (R)-2,3-dihydroxy-3-methylbutanoate [mitochondrion] + NADP(+) [mitochondrion] | several | 1.1.1.86 | RHTO_04566 | -
dihydroxy-acid dehydratase (2,3-dihydroxy-3-methylbutanoate) | 0.235968 prot_M7X369 [cytoplasm] + (R)-2,3-dihydroxy-3-methylbutanoate [mitochondrion] => 3-methyl-2-oxobutanoate [mitochondrion] + H2O [mitochondrion] | several | 4.2.1.9 | RHTO_06694 | -
dihydroxy-acid dehydratase (2,3-dihydroxy-3-methylbutanoate) | 0.226623 prot_M7XFU7 [cytoplasm] + (R)-2,3-dihydroxy-3-methylbutanoate [mitochondrion] => 3-methyl-2-oxobutanoate [mitochondrion] + H2O [mitochondrion] | several | 4.2.1.9 | RHTO_08062 | -
acetolactate synthase | 0.174809 prot_M7XNS5 [cytoplasm] + H+ [mitochondrion] + 2 pyruvate [mitochondrion] => 2-acetyllactic acid [mitochondrion] + CO2 [mitochondrion] | several | 2.2.1.6 | RHTO_03298 | -
L-serine deaminase | 0.0187317 prot_M7X7J9 + L-serine => ammonium + pyruvate | cytoplasm | 4.3.1.17, 4.3.1.19 | RHTO_04169 | -
L-threonine deaminase | 1.04362 prot_M7X7J9 + L-threonine => 2-oxobutanoate + ammonium | cytoplasm | 4.3.1.17, 4.3.1.19 | RHTO_04169 | -
L-threonine deaminase | 0.065873 prot_M7X1K9 [cytoplasm] + L-threonine [mitochondrion] => 2-oxobutanoate [mitochondrion] + ammonium [mitochondrion] | several | 4.3.1.19 | RHTO_06004 | -
2-aceto-2-hydroxybutanoate synthase | 0.0843802 prot_M7X8E9 [cytoplasm] + 0.174809 prot_M7XNS5 [cytoplasm] + 2-oxobutanoate [mitochondrion] + H+ [mitochondrion] + pyruvate [mitochondrion] => (S)-2-acetyl-2-hydroxybutanoate [mitochondrion] + CO2 [mitochondrion] | several | 2.2.1.6 | RHTO_03988 and RHTO_03298 | -
ketol-acid reductoisomerase (2-aceto-2-hydroxybutanoate) | 10.6692 prot_M7XVW7 [cytoplasm] + (S)-2-acetyl-2-hydroxybutanoate [mitochondrion] + H+ [mitochondrion] + NADPH [mitochondrion] => (2R,3R)-2,3-dihydroxy-3-methylpentanoate [mitochondrion] + NADP(+) [mitochondrion] | several | 1.1.1.86 | RHTO_04566 | -
dihydroxy-acid dehydratase (2,3-dihydroxy-3-methylpentanoate) | 0.235968 prot_M7X369 [cytoplasm] + (2R,3R)-2,3-dihydroxy-3-methylpentanoate [mitochondrion] => (S)-3-methyl-2-oxopentanoate [mitochondrion] + H2O [mitochondrion] | several | 4.2.1.9 | RHTO_06694 | -
dihydroxy-acid dehydratase (2,3-dihydroxy-3-methylpentanoate) | 0.226623 prot_M7XFU7 [cytoplasm] + (2R,3R)-2,3-dihydroxy-3-methylpentanoate [mitochondrion] => (S)-3-methyl-2-oxopentanoate [mitochondrion] + H2O [mitochondrion] | several | 4.2.1.9 | RHTO_08062 | -
2-aceto-2-hydroxybutanoate synthase | 0.174809 prot_M7XNS5 [cytoplasm] + 2-oxobutanoate [mitochondrion] + H+ [mitochondrion] + pyruvate [mitochondrion] => (S)-2-acetyl-2-hydroxybutanoate [mitochondrion] + CO2 [mitochondrion] | several | 2.2.1.6 | RHTO_03298 | -
2-isopropylmalate hydratase | 0.000281865 prot_M7X0Z1 + 2-isopropylmaleic acid + H2O => 2-isopropylmalate | cytoplasm | 4.2.1.33 | RHTO_07040 | -
2-isopropylmalate hydratase (reversible) | 0.000281865 prot_M7X0Z1 + 2-isopropylmalate => 2-isopropylmaleic acid + H2O | cytoplasm | 4.2.1.33 | RHTO_07040 | -
3-isopropylmalate dehydratase (reversible) | 0.000281865 prot_M7X0Z1 + 2-isopropylmaleic acid + H2O => (2R,3S)-3-isopropylmalate | cytoplasm | 4.2.1.33 | RHTO_07040 | -
3-isopropylmalate dehydratase | 0.000281865 prot_M7X0Z1 + (2R,3S)-3-isopropylmalate => 2-isopropylmaleic acid + H2O | cytoplasm | 4.2.1.33 | RHTO_07040 | -
3-isopropylmalate dehydrogenase | 0.278479 prot_M7WSB2 + (2R,3S)-3-isopropylmalate + NAD => (2S)-2-isopropyl-3-oxosuccinate + H+ + NADH | cytoplasm | 1.1.1.85 | RHTO_07196 | -
2-oxo-4-methyl-3-carboxypentanoate decarboxylation | 0.00935725 prot_M7WE11 + (2S)-2-isopropyl-3-oxosuccinate + H+ => 4-methyl-2-oxopentanoate + CO2 | cytoplasm | 2.6.1.42 | RHTO_05760 | -
leucine transaminase (reversible) | 0.0107587 prot_M7WE11 + 4-methyl-2-oxopentanoate + L-glutamate => 2-oxoglutarate + L-leucine | cytoplasm | 2.6.1.42 | RHTO_05760 | -
isoleucine transaminase | 0.0107587 prot_M7WE11 + 2-oxoglutarate + L-isoleucine => (S)-3-methyl-2-oxopentanoate + L-glutamate | cytoplasm | 2.6.1.42 | RHTO_05760 | -
isoleucine transaminase (reversible) | 0.0107587 prot_M7WE11 + (S)-3-methyl-2-oxopentanoate + L-glutamate => 2-oxoglutarate + L-isoleucine | cytoplasm | 2.6.1.42 | RHTO_05760 | -
leucine transaminase | 0.0128792 prot_M7WE11 + 2-oxoglutarate + L-leucine => 4-methyl-2-oxopentanoate + L-glutamate | cytoplasm | 2.6.1.42 | RHTO_05760 | -
valine transaminase (reversible) | 0.0107587 prot_M7WE11 + 3-methyl-2-oxobutanoate + L-glutamate => 2-oxoglutarate + L-valine | cytoplasm | 2.6.1.42 | RHTO_05760 | -
valine transaminase | 0.00935725 prot_M7WE11 + 2-oxoglutarate + L-valine => 3-methyl-2-oxobutanoate + L-glutamate | cytoplasm | 2.6.1.42 | RHTO_05760 | -
2-isopropylmalate synthase | 0.0419389 prot_M7X4X3 + 3-methyl-2-oxobutanoate + acetyl-CoA + H2O => 2-isopropylmalate + CoA + H+ | cytoplasm | 2.3.3.13 | RHTO_03109 | -

Subsystem: Valine, leucine and isoleucine biosynthesis